CoA synthesis in Homo sapiens
Subsystem of blankName (saracardoso/Metabolic_Models), a genome-scale metabolic model of Homo sapiens. It holds 3 reactions and 1 gene.

1. Pyrophasphatase (Dephospho Coenzyme A, Extracellular) (MAR08204)
   H2O + dephospho-CoA => AMP + 2 H+ + phosphopantetheine  (extracellular) Closed in the default model.

2. Phosphatase, Extracellular (MAR08984)
   H2O + phosphopantetheine => Pi + pantetheine  (extracellular) Closed in the default model.

3. Phosphopantothenate-Cysteine Ligase (MAR11416), EC 3.1.3.4
   ATP + cysteine + D-4-phosphopantothenate => (R)-4-phosphopantothenoyl-cysteine + AMP + H+ + PPi  (cytosol)
   Genes: PPCS